KBase model GCF_001027285.1: Galactose metabolism
Organism: Archangium gephyra
4 reactions and 12 genes.
The model file names no subsystems; reactions are grouped by the subsystem or pathway that their identifiers have in BiGG, VMH, KEGG or MetaCyc, so a group may be only a fragment of its pathway.

1. ATP:D-tagatose-6-phosphate 1-phosphotransferase, EC 2.7.1.11, 2.7.1.144, 2.7.1.56
   ATP + D-Tagatose 6-phosphate ⇌ ADP + H+ + D-Tagatose 1,6-biphosphate  (cytosol)
   Genes: AA314_RS34305 or (AA314_RS43890 and AA314_RS12100)

2. UDPglucose 4-epimerase, EC 5.1.3.2
   UDP-glucose ⇌ UDP-galactose  (cytosol)
   Genes: AA314_RS24500 and AA314_RS24340 and AA314_RS16070 and AA314_RS15765 and AA314_RS14890

3. UDP-D-galactopyranose furanomutase, EC 5.4.99.9
   UDP-galactose ⇌ UDP-D-galacto-1,4-furanose  (cytosol)
   Genes: AA314_RS24350 and AA314_RS24355

4. ATP:D-galactose 1-phosphotransferase, EC 2.7.1.6
   ATP + Galactose ⇌ ADP + H+ + D-Galactose 1-phosphate  (cytosol)
   Genes: AA314_RS24360 and AA314_RS37865